O-glycan degradation in Escherichia coli DEC15E
Subsystem of AGORA2 Escherichia coli DEC15E, a genome-scale metabolic model of Escherichia coli DEC15E, version 2.01. It holds 5 reactions and 3 genes.

1. GD1b synthase
   CMP-N-acetyl-beta-neuraminate(2-) + ganglioside GM1 <-> CMP + GD1b + H+  (cytosol)
   Genes: WP_000347237.1 or BD72_RS21430

2. GD2 synthase
   N-Acetyl-D-galactosaminyl-1,4-beta-N-acetylneuraminyl-2,3-alpha-D- galactosyl-1,4-beta-D-glucosylceramide + CMP-N-acetyl-beta-neuraminate(2-) <-> CMP + GD2 + H+  (cytosol)
   Genes: WP_000347237.1 or BD72_RS21430

3. GQ1 synthase
   CMP-N-acetyl-beta-neuraminate(2-) + GT1a <-> CMP + GQ1 + H+  (cytosol)
   Genes: BD72_RS21430 or WP_000347237.1

4. GT1b synthase
   CMP-N-acetyl-beta-neuraminate(2-) + N-acetylneuraminosyl-D-galactosyl-N-acetyl-D-galactosaminyl-(N-acetylneuraminosyl)-D-galactosyl-D-glucosylceramide dianion <-> CMP + GT1b + H+  (cytosol)
   Genes: BD72_RS21430 or WP_000347237.1

5. Sialidase, Cytosol (Neu2)
   GT1b + H2O -> N-acetylneuraminate + GD1b  (cytosol)
   Genes: WP_000871517.1
   MetaNetX MNXR85310